1260223.3 (emmamglass/Bacterial_Pathogens_GENRE_Database): Cysteine and methionine metabolism
Organism: Chlamydia trachomatis IU888
7 reactions and 4 genes.
The model file names no subsystems; reactions are grouped by the subsystem or pathway that their identifiers have in BiGG, VMH, KEGG or MetaCyc, so a group may be only a fragment of its pathway.
Gene identifiers with a prefix, such as ctg:E11023_01965, appear to be sequence matches in KEGG and can belong to other species.

reaction | equation | compartment | EC | gene rule | PMID
(R)-2-hydroxyacid:NAD+ oxidoreductase | (2R)-3-Sulfolactate + NAD <-> 3-Sulfopyruvate + NADH + H+ | cytosol | 1.1.1.272, 1.1.1.337 | ctg:E11023_01965 | -
L-Cysteate:2-oxoglutarate aminotransferase | L-Cysteate + 2-Oxoglutarate <-> L-Glutamate + 3-Sulfopyruvate | cytosol | 2.6.1.1 | ctg:E11023_03360 | -
3-Sulfino-L-Alanine:2-Oxoglutarate Aminotransferase | 3-Sulfinoalanine + 2-Oxoglutarate <-> 3-Sulfinopyruvate + L-Glutamate | cytosol | 2.6.1.1 | ctg:E11023_03360 | -
CGT | Mercaptopyruvate + L-Glutamate <-> 2-Oxoglutarate + L-Cysteine | cytosol | 2.6.1.1, 2.6.1.3 | ctg:E11023_03360 | -
Glutathione:L-Cystine Oxidoreductase | L-Cystine + 2 GSH <-> 2 L-Cysteine + Oxidized glutathione | cytosol | 1.8.4.4 | - | -
DNA (cytosine-5-)-methyltransferase | DNA cytosine + S-Adenosyl-L-methionine <-> DNA 5-methylcytosine + S-Adenosyl-homocysteine + H+ | cytosol | 2.1.1.37 | dsw:QR90_05065 | -
5-Methyltetrahydrofolate:L-homocysteine S-methyltransferase | Homocysteine + 5-Methyltetrahydrofolate <-> L-Methionine + Tetrahydrofolate | cytosol | 2.1.1.13 | daa:AKL17_2636 | -